Pathway: Glycolysis / Gluconeogenesis - Sphingobium sp. WTD-1
KEGG pathway spwt00010
Organism: Sphingobium sp. WTD-1 (Prokaryotes > Bacteria > Alphaproteobacteria > Sphingobium)
Genes are placed on KEGG's reference pathway by orthology. The organism may not use every step.
Only part of this genome's gene assignments is listed here.
Class: Metabolism > Carbohydrate metabolism

[Gluconeogenesis, oxaloacetate => fructose-6P (module M00003, complete in this genome)]
1. Oxaloacetate => Phosphoenolpyruvate. ATP + Oxaloacetate <=> ADP + Phosphoenolpyruvate + CO2 (R00341, EC 4.1.1.49). Catalysed by phosphoenolpyruvate carboxykinase (ATP): N6H05_11605.
2. Phosphoenolpyruvate <=> 2-Phospho-D-glycerate. 2-Phospho-D-glycerate <=> Phosphoenolpyruvate + H2O (R00658, EC 4.2.1.11). Catalysed by enolase 1/2/3: eno (N6H05_20490).
3. 2-Phospho-D-glycerate <=> 3-Phospho-D-glycerate (R01518, EC 5.4.2.11). Catalysed by 2,3-bisphosphoglycerate-dependent phosphoglycerate mutase: gpmA (N6H05_16755), gpmA (N6H05_26455); 2,3-bisphosphoglycerate-dependent phosphoglycerate mutase: N6H05_10280.
4. 3-Phospho-D-glycerate <=> 3-Phospho-D-glyceroyl phosphate. ATP + 3-Phospho-D-glycerate <=> ADP + 3-Phospho-D-glyceroyl phosphate (R01512, EC 2.7.2.3). Catalysed by phosphoglycerate kinase: N6H05_20765.
5. 3-Phospho-D-glyceroyl phosphate <=> D-Glyceraldehyde 3-phosphate. D-Glyceraldehyde 3-phosphate + Orthophosphate + NAD+ <=> 3-Phospho-D-glyceroyl phosphate + NADH + H+ (R01061, EC 1.2.1.12). Catalysed by glyceraldehyde 3-phosphate dehydrogenase (phosphorylating): gap (N6H05_20770).
6. D-Glyceraldehyde 3-phosphate <=> Glycerone phosphate (R01015, EC 5.3.1.1). Catalysed by triosephosphate isomerase (TIM): tpiA (N6H05_21860).
7. Glycerone phosphate + D-Glyceraldehyde 3-phosphate <=> D-Fructose 1,6-bisphosphate. D-Fructose 1,6-bisphosphate <=> Glycerone phosphate + D-Glyceraldehyde 3-phosphate (R01068, EC 4.1.2.13). Catalysed by fructose-bisphosphate aldolase, class I: N6H05_20750.
8. D-Fructose 1,6-bisphosphate => D-Fructose 6-phosphate. D-Fructose 1,6-bisphosphate + H2O <=> D-Fructose 6-phosphate + Orthophosphate (R00762, EC 3.1.3.11). Catalysed by fructose-1,6-bisphosphatase II / sedoheptulose-1,7-bisphosphatase: glpX (N6H05_00545).

[Glycolysis (Embden-Meyerhof pathway), glucose => pyruvate (module M00001, complete in this genome)]
1. alpha-D-Glucose => alpha-D-Glucose 6-phosphate. ATP + alpha-D-Glucose <=> ADP + alpha-D-Glucose 6-phosphate (R01786, EC 2.7.1.2). Catalysed by glucokinase: glk (N6H05_18450).
2. alpha-D-Glucose 6-phosphate <=> D-Fructose 6-phosphate (R13199, EC 5.3.1.9). Catalysed by glucose-6-phosphate isomerase: pgi (N6H05_16225); transaldolase / glucose-6-phosphate isomerase: N6H05_26440.
3. D-Fructose 6-phosphate => D-Fructose 1,6-bisphosphate. Reaction R00756 or R05805.
4. D-Fructose 1,6-bisphosphate <=> Glycerone phosphate + D-Glyceraldehyde 3-phosphate. Reaction R01068 (N6H05_20750), as in step 7 of module M00003.
5. Glycerone phosphate <=> D-Glyceraldehyde 3-phosphate. Reaction R01015 (tpiA), as in step 6 of module M00003.
6. D-Glyceraldehyde 3-phosphate <=> 3-Phospho-D-glyceroyl phosphate. Reaction R01061 (gap), as in step 5 of module M00003.
7. 3-Phospho-D-glyceroyl phosphate <=> 3-Phospho-D-glycerate. Reaction R01512 (N6H05_20765), as in step 4 of module M00003.
8. 3-Phospho-D-glycerate <=> 2-Phospho-D-glycerate. Reaction R01518 (gpmA, N6H05_10280), as in step 3 of module M00003.
9. 2-Phospho-D-glycerate <=> Phosphoenolpyruvate. Reaction R00658 (eno), as in step 2 of module M00003.
10. Phosphoenolpyruvate => Pyruvate. Reaction R00200.

[Further reactions]
* Pyruvate + Thiamin diphosphate => 2-(alpha-Hydroxyethyl)thiamine diphosphate. Pyruvate + Thiamin diphosphate <=> 2-(alpha-Hydroxyethyl)thiamine diphosphate + CO2 (R00014, EC 1.2.4.1). Catalysed by pyruvate dehydrogenase E1 component subunit alpha: pdhA (N6H05_20480).
* 2-(alpha-Hydroxyethyl)thiamine diphosphate + Enzyme N6-(lipoyl)lysine <=> [Dihydrolipoyllysine-residue acetyltransferase] S-acetyldihydrolipoyllysine + Thiamin diphosphate (R03270, EC 1.2.4.1). Catalysed by pyruvate dehydrogenase E1 component subunit alpha: pdhA.
* Enzyme N6-(dihydrolipoyl)lysine <=> Enzyme N6-(lipoyl)lysine. Enzyme N6-(dihydrolipoyl)lysine + NAD+ <=> Enzyme N6-(lipoyl)lysine + NADH + H+ (R07618, EC 1.8.1.4). Catalysed by dihydrolipoyl dehydrogenase: lpdA (N6H05_15585), lpdA (N6H05_22205).
* alpha-D-Glucose <=> beta-D-Glucose (R01602, EC 5.1.3.3). Catalysed by aldose 1-epimerase: N6H05_21235.
* beta-D-Glucose => beta-D-Glucose 6-phosphate. ATP + beta-D-Glucose <=> ADP + beta-D-Glucose 6-phosphate (R01600, EC 2.7.1.2). Catalysed by glucokinase: glk.
* alpha-D-Glucose 6-phosphate <=> beta-D-Glucose 6-phosphate (R02739, EC 5.3.1.9). Catalysed by glucose-6-phosphate isomerase: pgi; transaldolase / glucose-6-phosphate isomerase: N6H05_26440.
* alpha-D-Glucose 6-phosphate <=> beta-D-Fructose 6-phosphate (R02740, EC 5.3.1.9). Catalysed by glucose-6-phosphate isomerase: pgi; transaldolase / glucose-6-phosphate isomerase: N6H05_26440.
* Pyruvate <=> Phosphoenolpyruvate. ATP + Pyruvate + H2O <=> AMP + Phosphoenolpyruvate + Orthophosphate (R00199, EC 2.7.9.2). Catalysed by pyruvate, water dikinase: ppsA (N6H05_25805).
* Pyruvate <=> Phosphoenolpyruvate. ATP + Pyruvate + Orthophosphate <=> AMP + Phosphoenolpyruvate + Diphosphate (R00206, EC 2.7.9.1). Catalysed by pyruvate, orthophosphate dikinase: ppdK (N6H05_15230).
* Acetate => Acetyl-CoA. ATP + Acetate + CoA <=> AMP + Diphosphate + Acetyl-CoA (R00235, EC 6.2.1.1). Catalysed by acetyl-CoA synthetase: acs (N6H05_03505), N6H05_05270, acs (N6H05_09265), acs (N6H05_26190).
* Acetaldehyde <=> Acetate. Acetaldehyde + NAD+ + H2O <=> Acetate + NADH + H+ (R00710, EC 1.2.1.3). Catalysed by aldehyde dehydrogenase (NAD+): N6H05_05255, N6H05_05415, N6H05_15820, N6H05_16845.
* Acetaldehyde <=> Acetate. Acetaldehyde + NADP+ + H2O <=> Acetate + NADPH + H+ (R00711, EC 1.2.1.-). Catalysed by aldehyde dehydrogenase: N6H05_09165, N6H05_25950.
* Ethanol <=> Acetaldehyde. Ethanol + NADP+ <=> Acetaldehyde + NADPH + H+ (R00746, EC 1.1.1.2). Catalysed by alcohol dehydrogenase (NADP+): N6H05_14165.
* D-Glucose 1-phosphate <=> alpha-D-Glucose 6-phosphate (R00959, EC 5.4.2.2). Catalysed by phosphoglucomutase: N6H05_15190.
* Ethanol <=> Acetaldehyde. Ethanol + 2 Ferricytochrome c <=> 2 Ferrocytochrome c + Acetaldehyde + 2 H+ (R05198, EC 1.1.2.8). Catalysed by alcohol dehydrogenase (cytochrome c): N6H05_09235.

[Modules complete in this genome]
* Glycolysis, core module involving three-carbon compounds (M00002)
* Gluconeogenesis, oxaloacetate => fructose-6P (M00003)
* Glycolysis (Embden-Meyerhof pathway), glucose => pyruvate (M00001)
